One subsystem of Path2Models BMID000000142844, a genome-scale metabolic model of Escherichia coli Xuzhou21: 11 reactions and 15 genes.
The model assigns no subsystems; reactions are grouped by the KEGG pathway of their KEGG reaction, so a group may be only a fragment of its pathway. Arrows are two-way because the pipeline did not curate directions.

reaction | equation | compartment | EC | gene rule | PMID
L-ribulose-5-phosphate 4-epimerase | D-xylulose 5-phosphate(2-) <=> L-ribulose 5-phosphate(2-) | intracellular | 5.1.3.4 | CDCO157_0064 or CDCO157_4860 | -
L-ribulose-5-phosphate 3-epimerase | L-xylulose 5-phosphate(2-) <=> L-ribulose 5-phosphate(2-) | intracellular | 5.-.-.-, 5.1.3.1, 5.1.3.22 | CDCO157_4859 | -
UDP-glucose:NAD+ 6-oxidoreductase | H2O + UDP-D-glucose(2-) + 2 NAD(+) <=> 3 H(+) + 2 NADH(2-) + UDP-alpha-D-glucuronate(3-) | intracellular | 1.1.1.22 | CDCO157_2611 | -
R07671 | ascorbate + Protein N(pi)-phospho-L-histidine <=> Protein histidine + L-ascorbate-6-phosphate | intracellular | 2.7.1.69 | CDCO157_0131 or CDCO157_0916 or CDCO157_0917 or CDCO157_4855 or CDCO157_4856 or CDCO157_4857 | -
R07677 | H2O + L-ascorbate-6-phosphate <=> H(+) + 3-dehydro-L-gulonate 6-phosphate | intracellular | 3.1.1.- | CDCO157_4854 | -
3-dehydro-L-gulonate-6-phosphate carboxy-lyase | H(+) + 3-dehydro-L-gulonate 6-phosphate <=> L-xylulose 5-phosphate(2-) + CO(2) | intracellular | 4.1.1.85 | CDCO157_4858 | -
R03277 | pyruvate + 2-hydroxy-3-oxopropanoate <=> 2-dehydro-3-deoxy-D-glucarate(2-) | intracellular | 4.1.2.20 | CDCO157_3745 | -
D-glucarate hydro-lyase | H2O + 2-dehydro-3-deoxy-D-glucarate(2-) <=> D-glucarate | intracellular | 4.2.1.40 | CDCO157_3402 | -
D-Glucarate hydro-lyase | H2O + 5-dehydro-4-deoxy-D-glucarate(2-) <=> D-glucarate | intracellular | 4.2.1.40 | CDCO157_3402 | -
5-Dehydro-4-deoxy-D-glucarate tartronate-semialdehyde-lyase | pyruvate + 2-hydroxy-3-oxopropanoate <=> 5-dehydro-4-deoxy-D-glucarate(2-) | intracellular | 4.1.2.20 | CDCO157_3745 | -
galactarate hydro-lyase (5-dehydro-4-deoxy-D-glucarate-forming) | H2O + 5-dehydro-4-deoxy-D-glucarate(2-) <=> D-galactarate | intracellular | 4.2.1.42 | CDCO157_3747 | -

Subsystem: Ascorbate and aldarate metabolism